Oxidative Phosphorylation in an organism or community that the file does not name
Subsystem of ModelinRefCondition_cbp_c (bgoli/cbmpy-dev), a genome-scale metabolic model of an organism or community that the file does not name. It holds 16 reactions.
The model file names no subsystems; reactions are grouped by the subsystem or pathway that their identifiers have in BiGG, VMH, KEGG or MetaCyc, so a group may be only a fragment of its pathway.

- 3 ADP [cytosol] + 3 Phosphate [cytosol] + 14 H+ [periplasm] => 3 ATP [cytosol] + 11 H+ [cytosol] + 3 H2O [cytosol]. ATP synthase (four protons for one ATP) (periplasm) (EC 3.6.3.14), no gene assigned.
- 4 H+ [cytosol] + NADPH [cytosol] + Plastoquinone [thylakoid lumen] => NADP+ [cytosol] + 3 H+ [thylakoid lumen] + Plastoquinol [thylakoid lumen]. NAD(P)H dehydrogenase (plastoquinone-8 & 3 protons) (tilacoide), no gene assigned.
- NAD+ + NADPH => NADH + NADP+ in the cytosol. NAD transhydrogenase (EC 1.6.1.1, 1.6.1.2, 1.6.1.3), no gene assigned.
- H+ + NADPH + Oxidized thioredoxin => NADP+ + Reduced thioredoxin in the cytosol. thioredoxin reductase (NADPH) (EC 1.6.4.5, 1.8.1.9), no gene assigned.
- 4 H+ [cytosol] + NADH [cytosol] + Plastoquinone [thylakoid lumen] => NAD+ [cytosol] + 3 H+ [thylakoid lumen] + Plastoquinol [thylakoid lumen]. NAD(P)H dehydrogenase (plastoquinone-8 & 3 protons) (tilacoide), no gene assigned.
- Ubiquinone-8 [cytosol] + FADH2 [extracellular space] <=> Ubiquinol-8 [cytosol] + FAD [cytosol]. Succinate dehyrdogenase, no gene assigned.
- 3 ADP [cytosol] + 3 Phosphate [cytosol] + 14 H+ [thylakoid lumen] => 3 ATP [cytosol] + 11 H+ [cytosol] + 3 H2O [cytosol]. ATP synthetase(u), no gene assigned.
- H+ [cytosol] + NADH [cytosol] + Plastoquinone [thylakoid lumen] => NAD+ [cytosol] + Plastoquinol [thylakoid lumen]. NADH dehydrogenase 2 (plastoquinone-8) (tilacoide), no gene assigned.
- H+ + NADH + Ubiquinone-8 => NAD+ + Ubiquinol-8 in the cytosol. NADH dehydrogenase (ubiquinone-8 ), no gene assigned.
- 4 H+ [cytosol] + NADPH [cytosol] + Plastoquinone [periplasm] => NADP+ [cytosol] + 3 H+ [periplasm] + Plastoquinol [periplasm]. NAD(P)H dehydrogenase (plastoquinone-8 & 3 protons) (periplasm), no gene assigned.
- 2 H+ [cytosol] + Plastoquinol [periplasm] + 2 Ferricytochrome c6 [periplasm] => 4 H+ [periplasm] + Plastoquinone [periplasm] + 2 Ferrocytochrome c6 [periplasm]. cytochrome b6/f complex periplasm, no gene assigned.
- 4 H+ [cytosol] + 2 Ferrocytochrome c6 [periplasm] + 0.5 O2 [periplasm] => 2 H+ [periplasm] + 2 Ferricytochrome c6 [periplasm] + H2O [periplasm]. cytochrome c oxidase, synechocystis (2 protons), no gene assigned.
- 4 H+ [cytosol] + NADH [cytosol] + Plastoquinone [periplasm] => NAD+ [cytosol] + 3 H+ [periplasm] + Plastoquinol [periplasm]. NAD(P)H dehydrogenase (plastoquinone-8 & 3 protons) (periplasm), no gene assigned.
- Plastoquinol + 0.5 O2 => Plastoquinone + H2O in the periplasm. cytochrome oxidase bd (plastocianine-8_ 2 protons) (periplasm), no gene assigned.
- 2 H+ [cytosol] + 2 Plastocyanin(Cu2+) [periplasm] + Plastoquinol [periplasm] => 4 H+ [periplasm] + 2 Plastocyanin(Cu+) [periplasm] + Plastoquinone [periplasm]. cytochrome b6/f complex periplasm, no gene assigned.
- 4 H+ [cytosol] + 2 Plastocyanin(Cu+) [periplasm] + 0.5 O2 [periplasm] => 2 H+ [periplasm] + 2 Plastocyanin(Cu2+) [periplasm] + H2O [periplasm]. cytochrome c oxidase, synechocystis (2 protons periplasm), no gene assigned.